One subsystem of model_synecho (BioSystemsUM/biomeneco), a genome-scale metabolic model of an organism or community that the file does not name: 5 reactions and 4 genes.

1. H2O + 2 H+ + 4-Nitrophenyl phosphate => Orthophosphate + 4-Nitrophenol, EC 3.1.3.41
   4-Nitrophenyl phosphate + H2O + 2 H+ => 4-Nitrophenol + Orthophosphate  (cytoplasmic)

2. Vanillyl alcohol + Oxygen => 4-Hydroxy-3-methoxy-benzaldehyde + Hydrogen peroxide, EC 2.7.4.11, 2.7.4.3
   Oxygen + Vanillyl alcohol => Hydrogen peroxide + 4-Hydroxy-3-methoxy-benzaldehyde  (cytoplasmic)
   Genes: WP_197525960.1 or WP_010871271.1

3. Vanillate + Oxygen + NADH + H+ => 3,4-Dihydroxybenzoate + NAD+ + H2O + Formaldehyde, EC 1.14.13.82
   Oxygen + NADH + Vanillate + H+ => 3,4-Dihydroxybenzoate + Formaldehyde + NAD+ + H2O  (cytoplasmic)
   Genes: WP_020862230.1

4. 4-Carboxy-2-hydroxy-6-methoxy-6-oxohexa-2,4-dienoate => 2-Pyrone-4,6-dicarboxylate + Methanol
   4-Carboxy-2-hydroxy-6-methoxy-6-oxohexa-2,4-dienoate => 2-Pyrone-4,6-dicarboxylate + Methanol  (cytoplasmic)

5. 2,3-Dihydroxybenzoate => Catechol + CO2, EC 4.1.1.46
   2,3-Dihydroxybenzoate => Catechol + CO2  (cytoplasmic)
   Genes: WP_010873846.1

Genes: WP_197525960.1, WP_010871271.1, WP_020862230.1, WP_010873846.1

Subsystem: Aminobenzoate degradation